# Sulfur cycle - Limosilactobacillus reuteri I5007
KEGG pathway lrt01320
Organism: Limosilactobacillus reuteri I5007 (Prokaryotes > Bacteria > Bacilli > Limosilactobacillus)
Genes are placed on KEGG's reference pathway by orthology. The organism may not use every step.
Class: Pathway map

[Reactions]
  Hydrogen sulfide => L-Cysteine. O-Acetyl-L-serine + Hydrogen sulfide <=> L-Cysteine + Acetate (R00897, EC 2.5.1.47). Catalysed by cysteine synthase: LRI_0408.

[Modules complete in this genome]
  Cysteine biosynthesis, serine => cysteine (M00021)
